One subsystem of RA11 (SystemsBioinformatics/pub-data), a genome-scale metabolic model of Pseudomonas putida KT2440: 5 reactions and 3 genes.

1. dTDP kinase, EC 2.7.4.6
   ATP + dTDP -> ADP + dTTP  (system)
   Genes: PP_0849

2. dUDP kinase, EC 2.7.4.6
   ATP + dUDP -> ADP + dUTP  (system)
   Genes: PP_0849

3. deoxyuridine 5'-triphosphate nucleotidohydrolase;dUTPase;dUTP pyrophosphohydrolase;deoxyuridine triphosphatase;dUTP diphosphatase, EC 3.6.1.23, 3.6.1.9
   dUTP + H2O -> dUMP + diphosphate + H+  (system)
   Genes: PP_5286

4. CDP reductase, EC 1.17.4.1
   CDP + Red-Thioredoxin -> dCDP + Ox-Thioredoxin + H2O  (system)
   Genes: PP_1179

5. dCDP kinase, EC 2.7.4.6
   ATP + dCDP -> ADP + dCTP  (system)
   Genes: PP_0849

Genes: PP_0849, PP_1179, PP_5286

Subsystem: pyrimidine deoxyribonucleotides de novo biosynthesis III